Gut microbiome atlas model msp_0639: alpha-Linolenic acid metabolism
Organism: Faecalibacterium prausnitzii 6 (metagenomic species pangenome msp_0639)
3 reactions.
The model file names no subsystems; reactions are grouped by the subsystem or pathway that their identifiers have in BiGG, VMH, KEGG or MetaCyc, so a group may be only a fragment of its pathway.

- H2O + trans-2-Enoyl-OPC8-CoA => 3-Hydroxy-OPC8-CoA in the cytosol. rxn07679 (EC 4.2.1.17, 4.2.1.74), no gene assigned.
- H2O + trans-2-Enoyl-OPC6-CoA => 3-Hydroxy-OPC6-CoA in the cytosol. rxn07683 (EC 4.2.1.17, 4.2.1.74), no gene assigned.
- H2O + trans-2-Enoyl-OPC4-CoA => 3-Hydroxy-OPC4-CoA in the cytosol. rxn07687 (EC 4.2.1.17, 4.2.1.74), no gene assigned.